AGORA2 Campylobacter coli 37 05: Phenylalanine metabolism
Organism: Campylobacter coli 37 05
12 reactions and 15 genes.

reaction | equation | compartment | EC | gene rule | PMID
3-deoxy-D-arabino-heptulosonate 7-phosphate synthetase | D-Erythrose 4-phosphate + H2O + Phosphoenolpyruvate -> 2-Dehydro-3-deoxy-D-arabino-heptonate 7-phosphate + phosphate | cytosol | 4.1.2.15 | CCO74_RS04900 and unknown genes | -
3-dehydroquinate synthase | 2-Dehydro-3-deoxy-D-arabino-heptonate 7-phosphate -> 3-Dehydroquinate + phosphate | cytosol | 4.2.3.4 | CCO74_RS08300 or WP_002779005.1 | -
3-dehydroquinate dehydratase, irreversible | 3-Dehydroquinate -> 3-Dehydroshikimate + H2O | cytosol | 4.2.1.10 | CCO74_RS02350 or WP_002784836.1 | -
shikimate dehydrogenase | 3-Dehydroshikimate + H+ + NADPH <-> NADP+ + Shikimate | cytosol | 1.1.1.25 | CCO74_RS07485 or FOC43_RS05440 [WP_002780722.1] | -
shikimate kinase | ATP + Shikimate -> ADP + H+ + Shikimate 5-phosphate | cytosol | 2.7.1.71 | 887301.3.331_1.peg | -
3-phosphoshikimate 1-carboxyvinyltransferase | Phosphoenolpyruvate + Shikimate 5-phosphate <-> 5-O-(1-Carboxyvinyl)-3-phosphoshikimate + phosphate | cytosol | 2.5.1.19 | 887301.3.1429_6.peg | -
chorismate synthase | 5-O-(1-Carboxyvinyl)-3-phosphoshikimate -> chorismate + phosphate | cytosol | 4.2.3.5 | 887301.3.664_9.peg | -
chorismate mutase | chorismate -> Prephenate | cytosol | 5.4.99.5 | 887301.3.1551_10_13.peg | -
L-arogenate:2-oxoglutarate aminotransferase | L-Arogenate + Oxaloacetate <-> L-aspartate + Prephenate | cytosol | 2.6.1.57 | 887301.3.1198_21.peg or 887301.3.1552_17_20.peg or 887301.3.1552_17_20.peg or 887301.3.993_21.peg | -
prephenate dehydratase | H+ + Prephenate -> CO2 + H2O + keto-phenylpyruvate | cytosol | 4.2.1.51 | 887301.3.1551_10_13.peg | -
Phenylalanine Transaminase | 2-Oxoglutarate + L-phenylalanine <-> L-glutamate + keto-phenylpyruvate | cytosol | 2.6.1.1, 2.6.1.42, 2.6.1.5, 2.6.1.57, 2.6.1.58, 2.6.1.9 | 887301.3.1198_21.peg or 887301.3.1552_17_20.peg or 887301.3.1552_17_20.peg or 887301.3.993_21.peg | -
4-hydroxy-2-oxopentanoate aldolase | 4-Hydroxy-2-oxopentanoate -> Acetaldehyde + Pyruvate | cytosol | 4.1.3.39 | CCO74_RS08475 or CCO74_RS08475 | -

Genes: 887301.3.1551_10_13.peg, 887301.3.664_9.peg, CCO74_RS04900, CCO74_RS08300, WP_002779005.1, CCO74_RS02350, WP_002784836.1, CCO74_RS08475, 887301.3.1198_21.peg, 887301.3.1552_17_20.peg, 887301.3.993_21.peg, 887301.3.1429_6.peg, CCO74_RS07485, FOC43_RS05440, 887301.3.331_1.peg